Organism: Saccharomyces cerevisiae
Category: Metabolic

Summary:
The biosynthesis of cardiolipin (CL) begins in the endoplasmic reticulum. Glycerone phosphate interacts with an NADPH resulting in the release of NADP and glycerol 3-phosphate. Glycerol 3-phosphate reacts with glycerol-3-phosphate O-acyltransferase resulting in the release of 1-acyl-sn-glycerol 3-phosphate (lysophosphatidic acid or LysoPA). The resulting compound reacts with an acyl-CoA via lysophosphatidate acyltransferase, resulting in the release of a phosphatidic acid (PA or 1,2-diacyl-sn-glycerol 3-phosphate). Phosphatidic acid is transported to the mitochondrial outer membrane. Once in, it gets transported into the mitochondrial inner membrane. The phosphatidic acid reacts with cytidine triphosphate through a phosphatidate cytidyltransferase resulting in the release of a CDP-diacylglycerol (CDP-DG). The resulting compound reacts with a glycerol 3-phosphate through a CDP-diacylglycerol-glycerol-3-phosphate 3-phosphatidyltransferase resulting in the release of cytidine monophosphate and phosphatidylglycerophosphate (PGP). PGP reacts with phosphatidylglycerophosphatase GEP4 resulting in the release of phosphatidylglycerol (PG). PG reacts with a CDP-DG through a cardiolipin synthase resulting in the release of CL and cytidine monophosphate. Cardiolipin remodelling begins with the removal of an acyl chain to form 1-monolysocardiolipin (1-MLCL) via the lipase Cld1p. This is followed by the enzyme Taz1p transferring an acyl chain from a phospholipid (e.g. phosphatidylcholine) to reform cardiolipin.

Reactions:
1. Hydrogen Ion + Glycerone phosphate + NADPH => NADP + Glycerol 3-phosphate
2. (2E)-Hexadecenoyl-CoA + Glycerol 3-phosphate => Coenzyme A + 1-palmitoylglycerol 3-phosphate; catalysed by Glycerol-3-phosphate O-acyltransferase (GPT2, SCT1)
3. Palmityl-CoA + 1-palmitoylglycerol 3-phosphate => Coenzyme A + PA(15:0/15:0); catalysed by oleoyl-CoA: lysophosphatidate acyltransferase (LOA1, ALE1, TGL4, SLC1, TGL5)
4. Transport: PA(15:0/15:0) [Mitochondrial Outer Membrane] => PA(15:0/15:0) [Inner Membrane]; transporter: Ups1/Mdm35p heterodimer (UPS1, MDM35)
5. Transport: PA(15:0/15:0) [Endoplasmic Reticulum] => PA(15:0/15:0) [Mitochondrial Outer Membrane]; transporter: ERMES COMPLEX (MMM1, MDM12, MDM10, MDM34)
6. Cytidine triphosphate + Hydrogen Ion + PA(15:0/15:0) => CDP-DG(15:0/15:0) + Pyrophosphate; catalysed by Phosphatidate cytidylyltransferase (CDS1, TAM41); EC 2.7.7.41
7. CDP-DG(15:0/15:0) + Glycerol 3-phosphate => Cytidine monophosphate + PGP(15:0/15:0) + Hydrogen Ion; catalysed by CDP-diacylglycerol--glycerol-3-phosphate 3-phosphatidyltransferase (PGS1); EC 2.7.8.5
8. Water + PGP(15:0/15:0) => PG(15:0/15:0) + Phosphate; catalysed by Phosphatidylglycerophosphatase GEP4, mitochondrial (GEP4); EC 3.1.3.27
9. PG(15:0/15:0) + CDP-DG(16:1(9Z)/22:0) => Cytidine monophosphate + CL(15:0/15:0/16:1(9Z)/22:0) + Hydrogen Ion; catalysed by Cardiolipin synthase (CMP-forming) (CRD1); EC 2.7.8.41
10. CL(15:0/15:0/16:1(9Z)/22:0) => CL(15:0/15:0/16:1(9Z)/22:0) (the change is not specified)
11. CL(15:0/15:0/16:1(9Z)/22:0) => 1-MLCL(0:0/15:0/15:0/16:1(9Z)); catalysed by lipase Cldp1 (CENPK1137D_3078)
12. 1-MLCL(0:0/15:0/15:0/16:1(9Z)) => 2-MLCL(15:0/15:0/16:1(9Z)/0:0)
13. 2-MLCL(15:0/15:0/16:1(9Z)/0:0) => 2-MLCL(15:0/15:0/16:1(9Z)/0:0) (the change is not specified)
14. 2-MLCL(15:0/15:0/16:1(9Z)/0:0) => CL(15:0/15:0/16:1(9Z)/22:0); catalysed by transacylase Taz1p (CENPK1137D_1833)

Proteins:
Glycerol-3-phosphate O-acyltransferase 2 (GPT2, P36148); Glycerol-3-phosphate O-acyltransferase 1 (SCT1, P32784); acyl-CoA:lyso-phospholipid acyltransferase (ALE1, Q08548); Probable 1-acyl-sn-glycerol-3-phosphate acyltransferase (SLC1, P33333); Lipase 4 (TGL4, P36165); Lysophosphatidic acid:oleoyl-CoA acyltransferase 1 (LOA1, Q06508); Lipase 5 (TGL5, Q12043); CDP-diacylglycerol--glycerol-3-phosphate 3-phosphatidyltransferase (PGS1, P25578); Phosphatidate cytidylyltransferase, mitochondrial (TAM41, P53230); Phosphatidylglycerophosphatase GEP4, mitochondrial (GEP4, P38812); Protein UPS1, mitochondrial (UPS1, Q05776); Mitochondrial distribution and morphology protein 34 (MDM34, P53083); Phosphatidate cytidylyltransferase (CDS1, P38221); Mitochondrial distribution and morphology protein 35 (MDM35, O60200); Maintenance of mitochondrial morphology protein 1 (MMM1, P41800); Mitochondrial distribution and morphology protein 10 (MDM10, P18409); Mitochondrial distribution and morphology protein 12 (MDM12, Q92328); Cardiolipin synthase (CMP-forming) (CRD1, Q07560); lipase Cldp1 (CENPK1137D_3078, N1P9W4); transacylase Taz1p (CENPK1137D_1833, N1NWI7)

Metabolites:
(2E)-Hexadecenoyl-CoA; 1-MLCL(0:0/15:0/15:0/16:1(9Z)); 1-palmitoylglycerol 3-phosphate; 2-MLCL(15:0/15:0/16:1(9Z)/0:0); CDP-DG(15:0/15:0); CDP-DG(16:1(9Z)/22:0); CL(15:0/15:0/16:1(9Z)/22:0); Coenzyme A; Cytidine monophosphate; Cytidine triphosphate; Glycerol 3-phosphate; Glycerone phosphate; Hydrogen Ion; NADP; NADPH; PA(15:0/15:0); PG(15:0/15:0); PGP(15:0/15:0); Palmityl-CoA; Phosphate; Pyrophosphate; Water

Pathway: Cardiolipin Biosynthesis CL(15:0/15:0/16:1(9Z)/22:0) (SMP0010582, PW011440)